Exchange/demand reaction in Campylobacter jejuni jejuni NCTC 11168
Subsystem of AGORA2 Campylobacter jejuni jejuni NCTC 11168, a genome-scale metabolic model of Campylobacter jejuni jejuni NCTC 11168, version 2.01. It holds 117 reactions and 95 genes.

1. Demand for ATP, Cytosolic (DM_atp_c_)
   ATP + H2O -> ADP + H+ + phosphate  (cytosol)

2. DNA replication (dreplication)
   -> DNA replication  (cytosol)
   Genes: 192222.29.peg.1001 and 192222.29.peg.3 and 192222.29.peg.1604 and 192222.29.peg.705 and 192222.29.peg.1044 and 192222.29.peg.1650 and 192222.29.peg.1 and 192222.29.peg.1129 and 192222.29.peg.2 and 192222.29.peg.671 and 192222.29.peg.573

3. Protein biosynthesis (pbiosynthesis)
   -> Protein biosynthesis  (cytosol)
   Genes: 192222.29.peg.389 and 192222.29.peg.1655 and 192222.29.peg.1654 and 192222.29.peg.1659 and 192222.29.peg.1669 and 192222.29.peg.1045 and 192222.29.peg.784 and 192222.29.peg.1657 and 192222.29.peg.1667 and 192222.29.peg.1668 and 192222.29.peg.150 and 192222.29.peg.200 and 192222.29.peg.376 and 192222.29.peg.873 and 192222.29.peg.89 and 192222.29.peg.480 and 192222.29.peg.1663 and 192222.29.peg.1064 and 192222.29.peg.1154 and 192222.29.peg.358 and 192222.29.peg.1559 and 192222.29.peg.874 and 192222.29.peg.1033 and 192222.29.peg.1243 and 192222.29.peg.1422 and 192222.29.peg.1653 and 192222.29.peg.93 and 192222.29.peg.627 and 192222.29.peg.1450 and 192222.29.peg.1666 and 192222.29.peg.938 and 192222.29.peg.1449 and 192222.29.peg.464 and 192222.29.peg.437 and 192222.29.peg.235 and 192222.29.peg.236 and 192222.29.peg.319 and 192222.29.peg.377 and 192222.29.peg.1558 and 192222.29.peg.1670 and 192222.29.peg.691 and 192222.29.peg.1043 and 192222.29.peg.1662 and 192222.29.peg.1661 and 192222.29.peg.1034 and 192222.29.peg.479 and 192222.29.peg.820 and 192222.29.peg.1665 and 192222.29.peg.1660 and 192222.29.peg.1656 and 192222.29.peg.1169 and 192222.29.peg.747 and 192222.29.peg.494 and 192222.29.peg.1259 and 192222.29.peg.757 and 192222.29.peg.386 and 192222.29.peg.463 and 192222.29.peg.1658 and 192222.29.peg.862 and 192222.29.peg.1671 and 192222.29.peg.1664 and 192222.29.peg.1577 and 192222.29.peg.1205 and 192222.29.peg.1560 and 192222.29.peg.651 and 192222.29.peg.465 and 192222.29.peg.1147 and 192222.29.peg.1672 and 192222.29.peg.701 and 192222.29.peg.1557 and 192222.29.peg.459 and 192222.29.peg.697 and 192222.29.peg.1562 and 192222.29.peg.90

4. RNA transcription (rtranscription)
   -> RNA transcription  (cytosol)
   Genes: 192222.29.peg.771 and 192222.29.peg.975 and 192222.29.peg.937 and 192222.29.peg.1561 and 192222.29.peg.700 and 192222.29.peg.1240 and 192222.29.peg.467 and 192222.29.peg.1601 and 192222.29.peg.466 and 192222.29.peg.448

Boundary reactions, cytosol, leaves the system: 4-Hydroxy-benzyl alcohol; 5-deoxyribose; 5-Methylthio-D-ribose; S-Adenosyl-4-methylthio-2-oxobutanoate; glycolaldehyde; Sodium; Biotin; cardiolipin (tetraoctadecanoyl, n-C18:0); cardiolipin (14-methyl-hexadecanoyl, anteiso-C17); cardiolipin (15-methyl-hexadecanoyl, iso-C17); 5-Deoxyadenosine; KDO(2)-lipid IV(A) with laurate; [ThiS protein].

Boundary reactions, cytosol, both ways: 4,5-dihydroxy-2,3-pentanedione; Produced biomass; Reduced glutathione; Sulfur; Thiocarboxy-[ThiS protein].

Boundary reactions, extracellular space, both ways: 2-Demethylmenaquinone 8; 7-Aminoclonazepam; Citrate-Mg; Acetate; 2-Oxoglutarate; L-alanine; L-alanyl-L-aspartate; L-alanyl-L-glutamine; L-alanyl-L-glutamate; L-alanylglycine; L-alanyl-L-histidine; L-alanyl-L-leucine; L-alanyl-L-threonine; 7-Amino Nitrozepam; D-Arabinose; L-asparagine; arsenite; arsenate; L-aspartate; benzoate; Benzamide; calcium(2+); Cadmium; L-cysteinylglycine; Chloramphenicol; Chloride; Carbon dioxide; Co2+; Cu2+; L-cysteine; Cytidine; Clonazepam; Dimethyl sulfide; Dimethyl sulfoxide; Fe2+; Fe3+; Fumarate; Glycyl-L-asparagine; Glycyl-L-aspartate; Glycerol 3-phosphate; Gly-Cys; Glycyl-L-glutamine; Glycyl-L-glutamate; Glycylleucine; Glycyl-L-methionine; Glycylphenylalanine; Glycylproline; Glycyl-L-tyrosine; proton; Water; Hydrogen sulfide; Hg2+; L-isoleucine; potassium; D-lactate; L-lactate; L-leucine; L-malate; methanol; D-Methionine; L-methionine; L-methionyl-L-alanine; L-Methionine Sulfoxide; magnesium; Mn2+; Menaquinone 8; Sodium; Nicotinamide; Nitrosochloramphenicol; Ammonium; Nitrite; Nitrate; Nitrazepam, Benzalin, Neozepam; O2; Lead; p-Cresol; L-phenylalanine; hydrogenphosphate; Pimelate; (R)-Pantothenate; Diphosphate; L-proline; Putrescine; Pyridoxamine; Pyridoxal; Pyridoxine; Pyruvate; L-serine; sulfate; Succinate; Thiamin; trimethylamine; Trimethylamine N-oxide; L-valine; Zinc.